KBase model GCF_000018105.1: Streptomycin biosynthesis
Organism: Acaryochloris marina MBIC11017
6 reactions and 10 genes.
The model file names no subsystems; reactions are grouped by the subsystem or pathway that their identifiers have in BiGG, VMH, KEGG or MetaCyc, so a group may be only a fragment of its pathway.

- Glucose-1-phosphate + TTP ⇌ PPi + dTDPglucose in the cytosol. dTTP:alpha-D-glucose-1-phosphate thymidylyltransferase (EC 2.7.7.24), encoded by AM1_RS01745. KEGG R02328.
- dTDPglucose → H2O + dTDP-4-oxo-6-deoxy-D-glucose in the cytosol. dTDPglucose 4,6-hydro-lyase (EC 4.2.1.46), encoded by AM1_RS01750 and AM1_RS36680. KEGG R06513.
- dTDP-4-oxo-6-deoxy-D-glucose ⇌ dTDP-4-oxo-L-rhamnose in the cytosol. dTDP-4-dehydro-6-deoxy-D-glucose 3,5-epimerase (EC 5.1.3.13), encoded by AM1_RS09830 and AM1_RS01740. KEGG R06514.
- NADP + dTDP-rhamnose ⇌ NADPH + H+ + dTDP-4-oxo-L-rhamnose in the cytosol. dTDP-6-deoxy-L-mannose:NADP+ 4-oxidoreductase (EC 1.1.1.133), encoded by AM1_RS21850 and AM1_RS03570. KEGG R02777.
- H2O + Inositol 3-phosphate → Phosphate + L-Inositol in the cytosol. 1D-myo-Inositol 3-phosphate phosphohydrolase (EC 3.1.3.25), encoded by AM1_RS18095. KEGG R01187.
- ATP + D-Glucose ⇌ ADP + H+ + D-glucose-6-phosphate in the cytosol. ATP:D-glucose 6-phosphotransferase (EC 2.7.1.1, 2.7.1.2), encoded by AM1_RS13205 and AM1_RS00615. KEGG R00299.

Genes: AM1_RS09830, AM1_RS01740, AM1_RS01750, AM1_RS36680, AM1_RS01745, AM1_RS18095, AM1_RS13205, AM1_RS00615, AM1_RS21850, AM1_RS03570